# Ascorbate and aldarate metabolism - Providencia stuartii 2017-45-35
KEGG pathway ptha00053
Organism: Providencia stuartii 2017-45-35 (Prokaryotes > Bacteria > Enterobacteria > Providencia)
The steps and any description are KEGG's general ones. This genome's genes are matched to them by orthology.
Class: Metabolism > Carbohydrate metabolism

[UDP-GlcA/GalA biosynthesis, UDP-Glc => UDP-GlcA => UDP-GalA (module M00999, complete in this genome)]
1. UDP-glucose => UDP-glucuronate. UDP-glucose + H2O + 2 NAD+ <=> UDP-glucuronate + 2 NADH + 2 H+ (R00286, EC 1.1.1.22). Catalysed by UDPglucose 6-dehydrogenase: OI982_12550.
2. UDP-glucuronate <=> UDP-D-galacturonate (R01385, EC 5.1.3.6). Catalysed by UDP-glucuronate 4-epimerase: OI982_12555.

[Further reactions]
  Ascorbate => L-Ascorbate 6-phosphate. Protein N(pi)-phospho-L-histidine + Ascorbate <=> Protein histidine + L-Ascorbate 6-phosphate (R07671, EC 2.7.1.194). Catalysed by ascorbate PTS system EIIA or EIIAB component: OI982_04220; ascorbate PTS system EIIB component: OI982_04225; ascorbate PTS system EIIC component: OI982_04230.
  D-Galactaro-1,4-lactone <=> 5-Dehydro-4-deoxy-D-glucarate (R10847, EC 5.5.1.27). Catalysed by D-galactarolactone cycloisomerase: OI982_10105.

[Modules complete in this genome]
  UDP-GlcA/GalA biosynthesis, UDP-Glc => UDP-GlcA => UDP-GalA (M00999)
